SRR9222496.asm1 (Gibbons-Lab/2021_microbiome_course_data): Redox Metabolism
Organism: an organism or community that the file does not name
3 reactions and 3 genes.
The model file names no subsystems; reactions are grouped by the subsystem or pathway that their identifiers have in BiGG, VMH, KEGG or MetaCyc, so a group may be only a fragment of its pathway.

1. Nitronate Monooxygenase (NMO)
   Ethanolamine + Reduced FMN + O2 → Acetaldehyde + FMN C17H19N4O9P + Nitrite + 6 H+  (cytosol)
   Genes: k141_93_53

2. CMCBTFL
   Carboxymycobactin T (R=8 carbon, final carbon is carboxyl group) [cytosol] + Iron (Fe3+) [extracellular space] → Iron(III) chelated carboxymycobactin T (R=8 carbon, final carbon is carboxyl group) [cytosol]
   Genes: k141_71_37 and k141_91_146

3. CMCBTFU
   Iron(III) chelated carboxymycobactin T (R=8 carbon, final carbon is carboxyl group) → Carboxymycobactin T (R=8 carbon, final carbon is carboxyl group) + Iron (Fe3+) + H+  (cytosol)
   Genes: k141_71_37 and k141_91_146